Path2Models BMID000000140270: Riboflavin metabolism
Organism: Erwinia pyrifoliae (strain Ep1/96)
11 reactions and 8 genes.
The model assigns no subsystems; reactions are grouped by the KEGG pathway of their KEGG reaction, so a group may be only a fragment of its pathway. Arrows are two-way because the pipeline did not curate directions.

- H(+) + ATP + flavin mononucleotide <=> diphosphate(3-) + FAD in the intracellular. ATP:FMN adenylyltransferase (EC 2.7.7.2), encoded by EpC_06990. KEGG R00161.
- 3 H2O + GTP <=> 2 H(+) + diphosphate(3-) + formate + 2,5-diamino-4-hydroxy-6-(5-phosphonatoribosylamino)pyrimidine(3-) in the intracellular. GTP 7,8-8,9-dihydrolase (diphosphate-forming) (EC 3.5.4.25), encoded by EpC_16850. KEGG R00425.
- H(+) + H2O + 2,5-diamino-4-hydroxy-6-(5-phosphonatoribosylamino)pyrimidine(3-) <=> NH4(+) + 5-amino-6-(5-phospho-D-ribosylamino)uracil in the intracellular. 2,5-Diamino-6-hydroxy-4-(5-phosphoribosylamino)-pyrimidine 2-aminohydrolase (EC 3.5.4.26), encoded by EpC_26470. KEGG R03459.
- H(+) + 5-amino-6-(5-phospho-D-ribosylamino)uracil + NADPH <=> 5-amino-6-(5-phospho-D-ribitylamino)uracil + NADP(+) in the intracellular. 5-amino-6-(5-phosphoribitylamino)uracil:NADP+ 1'-oxidoreductase (EC 1.1.1.193), encoded by EpC_26470. KEGG R03458.
- 2 H(+) + flavin mononucleotide + NADPH <=> FMNH2 + NADP(+) in the intracellular. FMNH2:NADP+ oxidoreductase (EC 1.5.1.-, 1.5.1.29, 1.5.1.38, 1.5.1.39), encoded by EpC_22480 or EpC_02310. KEGG R05706.
- 2 H(+) + NADH(2-) + flavin mononucleotide <=> FMNH2 + NAD(+) in the intracellular. FMNH2:NAD+ oxidoreductase (EC 1.5.1.-, 1.5.1.29, 1.5.1.39, 1.5.1.41, 1.5.1.42), encoded by EpC_02310 or EpC_22480. KEGG R05705.
- H(+) + 1-deoxy-L-glycero-tetrulose 4-phosphate + formate <=> D-ribulose 5-phosphate(2-) in the intracellular. D-ribulose 5-phosphate formate-lyase (L-3,4-dihydroxybutan-2-one 4-phosphate-forming) (EC 4.1.99.12), encoded by EpC_04320. KEGG R07281.
- H(+) + flavin mononucleotide + ADP <=> riboflavin + ATP in the intracellular. ATP:riboflavin 5'-phosphotransferase (EC 2.7.1.26), encoded by EpC_06990. KEGG R00549.
- H(+) + riboflavin + 5-amino-6-(D-ribitylamino)uracil <=> H(+) + 2 6,7-dimethyl-8-(1-D-ribityl)lumazine in the intracellular. 6,7-Dimethyl-8-(1-D-ribityl)lumazine:6,7-dimethyl-8-(1-D-ribityl)lumazine 2,3-butanediyltransferase (EC 2.5.1.9), encoded by EpC_18990. KEGG R00066.
- H(+) + 6,7-dimethyl-8-(1-D-ribityl)lumazine + 2 H2O + phosphate <=> H(+) + 1-deoxy-L-glycero-tetrulose 4-phosphate + 5-amino-6-(D-ribitylamino)uracil in the intracellular. 5-amino-6-(D-ribitylamino)uracil butanedionetransferase (EC 2.5.1.78, 2.5.1.9), encoded by EpC_26460. KEGG R04457.
- H(+) + CDP + flavin mononucleotide <=> riboflavin + CTP(3-) in the intracellular. CTP:riboflavin 5'-phosphotransferase (EC 2.7.1.161), encoded by EpC_06990. KEGG R08574.

Genes: EpC_04320, EpC_06990, EpC_16850, EpC_26470, EpC_26460, EpC_18990, EpC_22480, EpC_02310